One subsystem of Dermacoccus_nishinomiyaensis (opencobra/cobratoolbox), a genome-scale metabolic model of Dermacoccus nishinomiyaensis: 10 reactions and 6 genes.

reaction | equation | compartment | EC | gene rule | PMID
isochorismate synthase | chorismate <-> Isochorismate | cytosol | 5.4.4.2 | g.244937.CDS.3 | -
2-succinyl-5-enolpyruvyl-6-hydroxy-3-cyclohexene-1-carboxylic-acid synthase | proton + 2-Oxoglutarate + Isochorismate -> carbon dioxide + 2-Succinyl-5-enolpyruvyl-6-hydroxy-3-cyclohexene-1-carboxylate | cytosol | - | g.244937.CDS.270 | -
2-octaprenyl-6-methoxyphenol hydroxylase (anaerobic) | 3 Water + 2 ATP + Nicotinamide adenine dinucleotide + 2-Octaprenyl-6-methoxyphenol -> 3 proton + 2 ADP + 2 hydrogenphosphate + Nicotinamide adenine dinucleotide - reduced + 2-Octaprenyl-6-methoxy-1,4-benzoquinol | cytosol | - | - | -
2-Octaprenyl-6-methoxy-benzoquinol methylase | S-Adenosyl-L-methionine + 2-Octaprenyl-6-methoxy-1,4-benzoquinol -> proton + S-Adenosyl-L-homocysteine + 2-Octaprenyl-3-methyl-6-methoxy- 1,4-benzoquinol | cytosol | 2.1.1.201 | - | -
2-Octaprenyl-3-methyl-6-methoxy-1,4-benzoquinol hydroxylase (anaerobic) | 3 Water + 2 ATP + Nicotinamide adenine dinucleotide + 2-Octaprenyl-3-methyl-6-methoxy- 1,4-benzoquinol -> 3 proton + 2 ADP + 2 hydrogenphosphate + Nicotinamide adenine dinucleotide - reduced + 2-Octaprenyl-3-methyl-5-hydroxy-6-methoxy-1,4-benzoquinol | cytosol | - | - | -
3-Dimethylubiquinonol 3-methyltransferase | S-Adenosyl-L-methionine + 2-Octaprenyl-3-methyl-5-hydroxy-6-methoxy-1,4-benzoquinol -> proton + S-Adenosyl-L-homocysteine + Ubiquinol-8 | cytosol | 2.1.1.64 | - | -
2-Octaprenylphenol hydroxylase (anaerobic) | 3 Water + 2 ATP + Nicotinamide adenine dinucleotide + 2-Octaprenylphenol -> 3 proton + 2 ADP + 2 hydrogenphosphate + Nicotinamide adenine dinucleotide - reduced + 2-Octaprenyl-6-hydroxyphenol | cytosol | - | - | -
O-succinylbenzoate-CoA synthase | 2-Succinyl-6-hydroxy-2,4-cyclohexadiene-1-carboxylate -> Water + o-Succinylbenzoate | cytosol | 4.2.1.113 | g.244937.CDS.2526 | -
o-succinylbenzoate-CoA ligase | ATP + Coenzyme A + o-Succinylbenzoate -> AMP + Diphosphate + O-Succinylbenzoyl-CoA | cytosol | 6.2.1.26 | g.244937.CDS.2373 | -
naphthoate synthase | O-Succinylbenzoyl-CoA -> Coenzyme A + 1,4-Dihydroxy-2-naphthoate | cytosol | 4.1.3.36 | g.244937.CDS.1952 or g.244937.CDS.107 | -

Genes: g.244937.CDS.3, g.244937.CDS.1952, g.244937.CDS.107, g.244937.CDS.270, g.244937.CDS.2373, g.244937.CDS.2526

Subsystem: Ubiquinone and other terpenoid-quinone biosynthesis